Metabolic pathways - Pseudomonas poae (part 6 of 9)
KEGG pathway ppz01100
Organism: Pseudomonas poae (Prokaryotes > Bacteria > other Gammaproteobacteria > Pseudomonas)
Projected from a reference pathway through KEGG orthologs, so not all of it need apply to this organism.

## Further reactions
  S-Methyl-5-thio-D-ribose 1-phosphate <=> S-Methyl-5-thio-D-ribulose 1-phosphate (R04420, EC 5.3.1.23). Catalysed by methylthioribose-1-phosphate isomerase: mtnA (H045_04610).
  1,2-Dihydroxy-5-(methylthio)pent-1-en-3-one <=> 4-Methylthio-2-oxobutanoic acid. 1,2-Dihydroxy-5-(methylthio)pent-1-en-3-one + Oxygen <=> 4-Methylthio-2-oxobutanoic acid + Formate (R07364, EC 1.13.11.54). Catalysed by 1,2-dihydroxy-3-keto-5-methylthiopentene dioxygenase: H045_12670.
  4-Methylthio-2-oxobutanoic acid <=> L-Methionine. 4-Methylthio-2-oxobutanoic acid + L-Glutamate <=> L-Methionine + 2-Oxoglutarate (R07396, EC 2.6.1.57). Catalysed by aromatic-amino-acid transaminase: H045_12265.
  trans-Anhydromevalonate 5-phosphate <=> Isopentenyl phosphate. trans-Anhydromevalonate 5-phosphate <=> Isopentenyl phosphate + CO2 (R12895, EC 4.1.1.126). Catalysed by flavin prenyltransferase: H045_17580.
  Phosphoenolpyruvate <=> Pyruvate. ATP + Pyruvate <=> ADP + Phosphoenolpyruvate (R00200, EC 2.7.1.40). Catalysed by pyruvate kinase: H045_15620.
  1,4-Dihydroxy-2-naphthoyl-CoA <=> 1,4-Dihydroxy-2-naphthoate. 1,4-Dihydroxy-2-naphthoyl-CoA + H2O <=> 1,4-Dihydroxy-2-naphthoate + CoA (R07262, EC 3.1.2.28). Catalysed by 1,4-dihydroxy-2-naphthoyl-CoA hydrolase: H045_05420.
  Delta1-Piperideine-2-carboxylate <=> L-Pipecolate. L-Pipecolate + NADP+ <=> Delta1-Piperideine-2-carboxylate + NADPH + H+ (R02203, EC 1.5.1.21). Catalysed by delta1-piperideine-2-carboxylate reductase: H045_09725.
  L-Pipecolate <=> (S)-2,3,4,5-Tetrahydropyridine-2-carboxylate. (S)-2,3,4,5-Tetrahydropyridine-2-carboxylate <=> L-Pipecolate (R08414). Catalysed by L-pipecolate oxidase: H045_23595.
  L-2-Aminoadipate 6-semialdehyde <=> L-2-Aminoadipate (R13037). Catalysed by L-aminoadipate-semialdehyde dehydrogenase: H045_23590.
  2-Oxoadipate <=> (R)-2-Hydroxyglutarate. 2-Oxoadipate + Oxygen <=> (R)-2-Hydroxyglutarate + CO2 (R13011, EC 1.13.11.93). Catalysed by 2-oxoadipate dioxygenase/decarboxylase: H045_10855.
  (R)-2-Hydroxyglutarate <=> 2-Oxoglutarate (R13036, EC 1.1.-.-). Catalysed by (R)-2-hydroxyglutarate dehydrogenase: H045_06685.
  Hydroxypyruvate <=> D-Glycerate. D-Glycerate + NAD+ <=> Hydroxypyruvate + NADH + H+ (R01388, EC 1.1.1.29, 1.1.1.81). Catalysed by glycerate dehydrogenase: H045_01350; glyoxylate/hydroxypyruvate/2-ketogluconate reductase: H045_01570; glyoxylate/hydroxypyruvate reductase: H045_13805.
  D-Glycerate <=> 2-Phospho-D-glycerate. D-Glycerate + ATP <=> 2-Phospho-D-glycerate + ADP (R08572, EC 2.7.1.165). Catalysed by glycerate 2-kinase: H045_08540.
  2-Phosphoglycolate <=> Glycolate. 2-Phosphoglycolate + H2O <=> Glycolate + Orthophosphate (R01334, EC 3.1.3.18). Catalysed by phosphoglycolate phosphatase: H045_14630, H045_18195, H045_21345.
  Hydroxypyruvate <=> D-Glycerate. D-Glycerate + NADP+ <=> Hydroxypyruvate + NADPH + H+ (R01392, EC 1.1.1.79, 1.1.1.81). Catalysed by glyoxylate/hydroxypyruvate/2-ketogluconate reductase: H045_01570; glyoxylate/hydroxypyruvate reductase: H045_13805.
  Uridine <=> alpha-D-Ribose 1-phosphate. Uridine + Orthophosphate <=> Uracil + alpha-D-Ribose 1-phosphate (R01876, EC 2.4.2.2). Catalysed by purine/pyrimidine-nucleoside phosphorylase: H045_12915.
  Demethylmenaquinol <=> Menaquinol. Demethylmenaquinol + S-Adenosyl-L-methionine <=> Menaquinol + S-Adenosyl-L-homocysteine (R09736, EC 2.1.1.163). Catalysed by demethylmenaquinone methyltransferase / 2-methoxy-6-polyprenyl-1,4-benzoquinol methylase: ubiE.
  D-Xylulose <=> D-Xylulose 5-phosphate. ATP + D-Xylulose <=> ADP + D-Xylulose 5-phosphate (R01639, EC 2.7.1.17). Catalysed by xylulokinase: H045_09220, H045_10035.
  trans-Cinnamate <=> cis-3-(3-Carboxyethenyl)-3,5-cyclohexadiene-1,2-diol. trans-Cinnamate + Oxygen + NADH + H+ <=> cis-3-(3-Carboxyethenyl)-3,5-cyclohexadiene-1,2-diol + NAD+ (R06783, EC 1.14.12.19). Catalysed by 3-phenylpropionate/trans-cinnamate dioxygenase ferredoxin reductase component: H045_07315; 3-phenylpropionate/trans-cinnamate dioxygenase ferredoxin component: H045_07310.
  trans-3-Hydroxycinnamate <=> trans-2,3-Dihydroxycinnamate. trans-3-Hydroxycinnamate + Oxygen + NADH + H+ <=> trans-2,3-Dihydroxycinnamate + H2O + NAD+ (R06787, EC 1.14.13.127). Catalysed by 3-(3-hydroxy-phenyl)propionate hydroxylase: mhpA (H045_07775).
  p-Tolualdehyde <=> Toluate. p-Tolualdehyde + NADP+ + H2O <=> Toluate + NADPH + H+ (R05289, EC 1.2.1.28). Catalysed by benzaldehyde dehydrogenase (NAD): H045_05685.
  2-Methylbenzaldehyde <=> o-Toluate. 2-Methylbenzaldehyde + NADP+ + H2O <=> o-Toluate + NADPH + H+ (R05663, EC 1.2.1.28). Catalysed by benzaldehyde dehydrogenase (NAD): H045_05685.
  3-Methylbenzaldehyde <=> m-Methylbenzoate. 3-Methylbenzaldehyde + NADP+ + H2O <=> m-Methylbenzoate + NADPH + H+ (R05664, EC 1.2.1.28). Catalysed by benzaldehyde dehydrogenase (NAD): H045_05685.
  5-Carboxy-2-pentenoyl-CoA <=> (3S)-3-Hydroxyadipyl-CoA. 5-Carboxy-2-pentenoyl-CoA + H2O <=> (3S)-3-Hydroxyadipyl-CoA (R06942, EC 4.2.1.17). Catalysed by enoyl-CoA hydratase: H045_08655; 3-hydroxyacyl-CoA dehydrogenase / enoyl-CoA hydratase / 3-hydroxybutyryl-CoA epimerase / enoyl-CoA isomerase: fadB.
  (3S)-3-Hydroxyadipyl-CoA <=> 3-Oxoadipyl-CoA. (3S)-3-Hydroxyadipyl-CoA + NAD+ <=> 3-Oxoadipyl-CoA + NADH + H+ (R06941, EC 1.1.1.157, 1.1.1.35). Catalysed by 3-hydroxybutyryl-CoA dehydrogenase: H045_04740; 3-hydroxyacyl-CoA dehydrogenase / enoyl-CoA hydratase / 3-hydroxybutyryl-CoA epimerase / enoyl-CoA isomerase: fadB.
  3-Oxoadipyl-CoA <=> Succinyl-CoA. Succinyl-CoA + Acetyl-CoA <=> CoA + 3-Oxoadipyl-CoA (R00829, EC 2.3.1.16). Catalysed by acetyl-CoA acyltransferase: fadA, H045_12580.
  Coproporphyrin III <=> Fe-coproporphyrin III. Fe-coproporphyrin III + 2 H+ <=> Coproporphyrin III + Fe2+ (R11329, EC 4.99.1.9). Catalysed by protoporphyrin/coproporphyrin ferrochelatase: hemH.
  Oxaloacetate <=> L-Aspartate. L-Aspartate + 2-Oxoglutarate <=> Oxaloacetate + L-Glutamate (R00355, EC 2.6.1.1). Catalysed by aspartate aminotransferase: H045_13230.
  Pyruvate <=> L-Alanine. L-Alanine + 2-Oxoglutarate <=> Pyruvate + L-Glutamate (R00258, EC 2.6.1.2). Catalysed by alanine-synthesizing transaminase: H045_05025.
  N-Acetyl-L-citrulline <=> L-Citrulline. N-Acetyl-L-citrulline + H2O <=> Acetate + L-Citrulline (R09107, EC 3.5.1.16). Catalysed by acetylornithine deacetylase: H045_13815, H045_19695.
  Anthraniloyl-CoA <=> 2-Methylquinolin-4-ol. Anthraniloyl-CoA + 2 Malonyl-CoA <=> 2-Methylquinolin-4-ol + 3 CO2 + 3 CoA (R12049, EC 2.3.1.-). Catalysed by acyl carrier protein: acpP (H045_14590), H045_23050, H045_23055.
  Indoleglycerol phosphate <=> Indole. Indoleglycerol phosphate <=> Indole + D-Glyceraldehyde 3-phosphate (R02340, EC 4.2.1.20). Catalysed by tryptophan synthase alpha chain: trpA; tryptophan synthase beta chain: H045_21295.
  Acetyl phosphate <=> Acetyl-CoA. Acetyl-CoA + Orthophosphate <=> CoA + Acetyl phosphate (R00230, EC 2.3.1.8). Catalysed by phosphate acetyltransferase: H045_00640.
  Acetate <=> Acetyl-CoA. ATP + Acetate + CoA <=> AMP + Diphosphate + Acetyl-CoA (R00235, EC 6.2.1.1). Catalysed by acetyl-CoA synthetase: H045_08635, H045_14870.
  5,10-Methylenetetrahydrofolate <=> 5-Methyltetrahydrofolate. 5-Methyltetrahydrofolate + NAD+ <=> 5,10-Methylenetetrahydrofolate + NADH + H+ (R07168, EC 1.5.1.54). Catalysed by methylenetetrahydrofolate reductase (NADH): H045_19035.
  L-4-Hydroxyphenylglycine + L-Arginine + L-Serine <=> Nocardicin G. 5 ATP + 3 L-4-Hydroxyphenylglycine + L-Arginine + L-Serine + H2O <=> 5 AMP + 5 Diphosphate + Nocardicin G + L-4-Hydroxyphenylglycyl-L-arginine (R10880). Catalysed by MbtH protein: H045_12840.
  2-Dehydro-3-deoxy-D-gluconate <=> 2-Dehydro-3-deoxy-6-phospho-D-gluconate. ATP + 2-Dehydro-3-deoxy-D-gluconate <=> ADP + 2-Dehydro-3-deoxy-6-phospho-D-gluconate (R01541, EC 2.7.1.45). Catalysed by 2-dehydro-3-deoxygluconokinase: H045_10295.
  D-Glyceraldehyde 3-phosphate <=> 3-Phospho-D-glycerate. D-Glyceraldehyde 3-phosphate + NADP+ + H2O <=> 3-Phospho-D-glycerate + NADPH + H+ (R01058, EC 1.2.1.9). Catalysed by glyceraldehyde-3-phosphate dehydrogenase (NADP+): H045_11380.
  Phosphoenolpyruvate <=> 3-Phosphonopyruvate (R00661, EC 5.4.2.9). Catalysed by phosphoenolpyruvate phosphomutase: H045_01960.
  3-Phosphonopyruvate <=> Phosphonoacetaldehyde. 3-Phosphonopyruvate <=> Phosphonoacetaldehyde + CO2 (R04053, EC 4.1.1.82). Catalysed by phosphonopyruvate decarboxylase: H045_01955.
  Thiamin monophosphate <=> Thiamine. Thiamin monophosphate + H2O <=> Thiamine + Orthophosphate (R02135, EC 3.1.3.100). Catalysed by ribosome biogenesis GTPase / thiamine phosphate phosphatase: H045_23400.
  UDP-N-acetyl-alpha-D-glucosamine <=> UDP-2-acetamido-4-dehydro-2,6-dideoxyglucose. UDP-N-acetyl-alpha-D-glucosamine <=> UDP-2-acetamido-4-dehydro-2,6-dideoxyglucose + H2O (R10266, EC 4.2.1.135). Catalysed by UDP-N-acetylglucosamine 4,6-dehydratase: H045_04735.
  2-trans,6-trans-Farnesal <=> Farnesoic acid. 2-trans,6-trans-Farnesal + NAD+ + H2O <=> Farnesoic acid + NADH + H+ (R08146, EC 1.2.1.3). Catalysed by aldehyde dehydrogenase (NAD+): H045_07915, H045_13860.
  L-Threonine <=> 2-Oxobutanoate. L-Threonine <=> 2-Oxobutanoate + Ammonia (R00996, EC 4.3.1.19). Catalysed by threonine dehydratase: H045_19505.
  7,8-Dihydroneopterin 3'-triphosphate <=> 6-Pyruvoyltetrahydropterin. 7,8-Dihydroneopterin 3'-triphosphate <=> 6-Pyruvoyltetrahydropterin + Triphosphate (R04286, EC 4.2.3.12). Catalysed by 6-pyruvoyltetrahydropterin/6-carboxytetrahydropterin synthase: H045_06120.
  Ammonia <=> L-Glutamine. ATP + L-Glutamate + Ammonia <=> ADP + Orthophosphate + L-Glutamine (R00253, EC 6.3.1.2). Catalysed by glutamine synthetase: H045_06320, H045_07910, H045_19635, H045_19640, H045_22605.
  Very-long-chain acyl-CoA <=> Very-long-chain alpha-carboxyacyl-CoA. ATP + Very-long-chain acyl-CoA + HCO3- <=> ADP + Orthophosphate + Very-long-chain alpha-carboxyacyl-CoA (R13256, EC 6.4.1.-). Catalysed by acetyl-CoA/propionyl-CoA/long-chain acyl-CoA carboxylase, biotin carboxylase, biotin carboxyl carrier protein: H045_17045.
  L-Aspartate 4-semialdehyde <=> L-2,4-Diaminobutanoate. L-Glutamate + L-Aspartate 4-semialdehyde <=> 2-Oxoglutarate + L-2,4-Diaminobutanoate (R06977, EC 2.6.1.76). Catalysed by diaminobutyrate-2-oxoglutarate transaminase: H045_09140, H045_12845.
  Propanoyl-CoA <=> Propenoyl-CoA. Electron-transferring flavoprotein + Propanoyl-CoA <=> Reduced electron-transferring flavoprotein + Propenoyl-CoA (R04432, EC 1.3.8.1). Catalysed by butyryl-CoA dehydrogenase: H045_08650.
  3-Oxopropanoate <=> Acetyl-CoA. 3-Oxopropanoate + CoA + NAD+ <=> Acetyl-CoA + CO2 + NADH + H+ (R00705, EC 1.2.1.18, 1.2.1.27). Catalysed by malonate-semialdehyde dehydrogenase (acetylating) / methylmalonate-semialdehyde dehydrogenase: H045_11015, H045_16615, H045_24070.
  3-Oxopropanoate <=> Acetyl-CoA. 3-Oxopropanoate + CoA + NADP+ <=> Acetyl-CoA + CO2 + NADPH + H+ (R00706, EC 1.2.1.18). Catalysed by malonate-semialdehyde dehydrogenase (acetylating) / methylmalonate-semialdehyde dehydrogenase: H045_11015, H045_16615, H045_24070.
  Reduced FMN <=> FMN. Reduced FMN + NAD+ <=> FMN + NADH + H+ (R05705, EC 1.5.1.36). Catalysed by flavin reductase (NADH): H045_09015.
  Acetoacetate <=> (R)-3-Hydroxybutanoate. (R)-3-Hydroxybutanoate + NAD+ <=> Acetoacetate + NADH + H+ (R01361, EC 1.1.1.30). Catalysed by 3-hydroxybutyrate dehydrogenase: H045_10270.
  Uracil <=> (Z)-3-Ureidoacrylate peracid. Uracil + Reduced FMN + Oxygen <=> (Z)-3-Ureidoacrylate peracid + FMN (R09936, EC 1.14.99.46). Catalysed by flavin reductase: H045_08845.
  3-Aminopropanal <=> beta-Alanine. 3-Aminopropanal + NAD+ + H2O <=> beta-Alanine + NADH + H+ (R00904, EC 1.2.1.3). Catalysed by aldehyde dehydrogenase (NAD+): H045_07915, H045_13860.
  8-Amino-7-(carboxyamino)nonanoate <=> Dethiobiotin. 8-Amino-7-(carboxyamino)nonanoate + ATP <=> Dethiobiotin + ADP + Orthophosphate (R12934, EC 6.3.3.3). Catalysed by dethiobiotin synthetase: bioD.
  CDP-4-dehydro-6-deoxy-D-glucose <=> CDP-4-dehydro-3,6-dideoxy-D-glucose. CDP-4-dehydro-3,6-dideoxy-D-glucose + NAD+ + H2O <=> CDP-4-dehydro-6-deoxy-D-glucose + NADH + H+ (R03391, EC 1.17.1.1). Catalysed by CDP-4-dehydro-6-deoxyglucose reductase, E3: H045_19835.
  CDP-4-dehydro-6-deoxy-D-glucose <=> CDP-4-dehydro-3,6-dideoxy-D-glucose. CDP-4-dehydro-3,6-dideoxy-D-glucose + NADP+ + H2O <=> CDP-4-dehydro-6-deoxy-D-glucose + NADPH + H+ (R03392, EC 1.17.1.1). Catalysed by CDP-4-dehydro-6-deoxyglucose reductase, E3: H045_19835.
  1D-myo-Inositol 3-phosphate <=> myo-Inositol. 1D-myo-Inositol 3-phosphate + H2O <=> myo-Inositol + Orthophosphate (R01187, EC 3.1.3.25). Catalysed by myo-inositol-1(or 4)-monophosphatase: H045_16230.
  L-Arginine <=> Agmatine. L-Arginine <=> Agmatine + CO2 (R00566, EC 4.1.1.19). Catalysed by arginine decarboxylase: H045_23910.
  N4-Acetylaminobutanal <=> 4-Acetamidobutanoate. N4-Acetylaminobutanal + NAD+ + H2O <=> 4-Acetamidobutanoate + NADH + H+ (R05050, EC 1.2.1.3). Catalysed by aldehyde dehydrogenase (NAD+): H045_07915, H045_13860.
  gamma-L-Glutamylputrescine <=> gamma-Glutamyl-gamma-aminobutyraldehyde. gamma-L-Glutamylputrescine + H2O + Oxygen <=> gamma-Glutamyl-gamma-aminobutyraldehyde + Ammonia + Hydrogen peroxide (R07415, EC 1.4.3.-). Catalysed by gamma-glutamylputrescine oxidase: H045_08920, H045_12135, H045_20170.
  (S)-Malate <=> Pyruvate + CO2. (S)-Malate + NADP+ <=> Pyruvate + CO2 + NADPH + H+ (R00216, EC 1.1.1.40). Catalysed by malate dehydrogenase (oxaloacetate-decarboxylating)(NADP+): H045_22905.
  sn-Glycerol 3-phosphate <=> 1-Acyl-sn-glycerol 3-phosphate. sn-Glycerol 3-phosphate + Acyl-CoA <=> 1-Acyl-sn-glycerol 3-phosphate + CoA (R00851, EC 2.3.1.15). Catalysed by glycerol-3-phosphate O-acyltransferase: H045_03085.
  1-Acyl-sn-glycerol 3-phosphate <=> Phosphatidate. Phosphatidate + CoA <=> 1-Acyl-sn-glycerol 3-phosphate + Acyl-CoA (R02241, EC 2.3.1.51). Catalysed by 1-acyl-sn-glycerol-3-phosphate acyltransferase: H045_14360, H045_21155.
  (S)-1-Pyrroline-5-carboxylate <=> L-Proline. L-Proline + NAD+ <=> (S)-1-Pyrroline-5-carboxylate + NADH + H+ (R01248, EC 1.5.1.2). Catalysed by pyrroline-5-carboxylate reductase: H045_19245.
  3-(Methylthio)propanoyl-CoA <=> 3-(Methylthio)acryloyl-CoA. 3-(Methylthio)propanoyl-CoA + Acceptor <=> 3-(Methylthio)acryloyl-CoA + Reduced acceptor (R11130, EC 1.3.99.41). Catalysed by 3-(methylsulfanyl)propanoyl-CoA dehydrogenase: H045_18405, H045_18410, H045_18420.
  Prephenate <=> 3-(4-Hydroxyphenyl)pyruvate. Prephenate + NAD+ <=> 3-(4-Hydroxyphenyl)pyruvate + CO2 + NADH + H+ (R01728, EC 1.3.1.12). Catalysed by cyclohexadieny/prephenate dehydrogenase / 3-phosphoshikimate 1-carboxyvinyltransferase: H045_04640.
  Benzaldehyde <=> Benzoate. Benzaldehyde + NAD+ + H2O <=> Benzoate + NADH + H+ (R01419, EC 1.2.1.28). Catalysed by benzaldehyde dehydrogenase (NAD): H045_05685.
  L-Arogenate <=> L-Phenylalanine. L-Arogenate <=> L-Phenylalanine + H2O + CO2 (R00691, EC 4.2.1.51, 4.2.1.91). Catalysed by cyclohexadienyl dehydratase: H045_04115; chorismate mutase / prephenate dehydratase: H045_04630.
  GDP-4-amino-4,6-dideoxy-alpha-D-mannose <=> GDP-4-acetamido-4,6-dideoxy-alpha-D-mannose. Acetyl-CoA + GDP-4-amino-4,6-dideoxy-alpha-D-mannose <=> CoA + GDP-4-acetamido-4,6-dideoxy-alpha-D-mannose (R10514, EC 2.3.1.227). Catalysed by GDP-perosamine N-acetyltransferase: H045_04745.
  Hexadecanoic acid <=> Palmitoyl-CoA. ATP + Hexadecanoic acid + CoA <=> AMP + Palmitoyl-CoA + Diphosphate (R01280, EC 6.2.1.3). Catalysed by long-chain-fatty-acid---CoA ligase: H045_10175, H045_15090, H045_15095.
  Ubiquinone + NADH + H+ => Ubiquinol + NAD+. Ubiquinone + NADH + H+ + 4 H+ <=> Ubiquinol + NAD+ + 4 H+ (R11945, EC 7.1.1.2). Catalysed by NADH-quinone oxidoreductase subunit A: H045_11280; NADH-quinone oxidoreductase subunit B: H045_11285; NADH-quinone oxidoreductase subunit E: H045_11295; NADH-quinone oxidoreductase subunit F: H045_11300; NADH-quinone oxidoreductase subunit G: H045_11305; NADH-quinone oxidoreductase subunit H: H045_11310; NADH-quinone oxidoreductase subunit I: H045_11315; NADH-quinone oxidoreductase subunit J: H045_11320; NADH-quinone oxidoreductase subunit K: H045_11325; NADH-quinone oxidoreductase subunit L: H045_11330; NADH-quinone oxidoreductase subunit M: H045_11335; NADH-quinone oxidoreductase subunit N: H045_11340; NADH-quinone oxidoreductase subunit C/D: H045_11290.
  D-Ribose 5-phosphate <=> 5-Phospho-alpha-D-ribose 1-diphosphate. ATP + D-Ribose 5-phosphate <=> AMP + 5-Phospho-alpha-D-ribose 1-diphosphate (R01049, EC 2.7.6.1). Catalysed by ribose-phosphate pyrophosphokinase: H045_00490.
  2-Oxoadipate <=> Glutaryl-CoA. 2-Oxoadipate + CoA + NAD+ <=> Glutaryl-CoA + CO2 + NADH + H+ (R01933, EC 1.2.1.-). Catalysed by dihydrolipoyl dehydrogenase: H045_05325, H045_11890; 2-oxoglutarate dehydrogenase E2 component (dihydrolipoamide succinyltransferase): H045_05320.
  3-Dehydroshikimate <=> 3,4-Dihydroxybenzoate. 3-Dehydroshikimate <=> 3,4-Dihydroxybenzoate + H2O (R01627, EC 4.2.1.118). Catalysed by 3-dehydroshikimate dehydratase: H045_17250.
  Malonyl-[acyl-carrier protein] + Hexadecanoyl-[acp] <=> 3-Oxostearoyl-[acp]. Hexadecanoyl-[acp] + Malonyl-[acyl-carrier protein] <=> 3-Oxostearoyl-[acp] + Acyl-carrier protein + CO2 (R07762, EC 2.3.1.179, 2.3.1.41). Catalysed by 3-oxoacyl-[acyl-carrier-protein] synthase I: H045_05380, H045_22990; 3-oxoacyl-[acyl-carrier-protein] synthase II: H045_14585, H045_22975.
  3-Oxostearoyl-[acp] <=> (3R)-3-Hydroxyoctadecanoyl-[acyl-carrier protein]. 3-Oxostearoyl-[acp] + NADPH + H+ <=> (3R)-3-Hydroxyoctadecanoyl-[acyl-carrier protein] + NADP+ (R07763, EC 1.1.1.100). Catalysed by 3-oxoacyl-[acyl-carrier protein] reductase: H045_02315, H045_02320, H045_07900, H045_08855, fabG.
  (3R)-3-Hydroxyoctadecanoyl-[acyl-carrier protein] <=> (2E)-Octadecenoyl-[acp]. (3R)-3-Hydroxyoctadecanoyl-[acyl-carrier protein] <=> (2E)-Octadecenoyl-[acp] + H2O (R07764, EC 2.3.1.-, 4.2.1.-). Catalysed by 3-hydroxyacyl-[acyl-carrier-protein] dehydratase: fabZ.
  Retinol <=> Retinal. Retinol + NAD+ <=> Retinal + NADH + H+ (R02124, EC 1.1.1.1). Catalysed by S-(hydroxymethyl)glutathione dehydrogenase / alcohol dehydrogenase: H045_03280.
  CoA <=> Acyl-carrier protein. CoA + Apo-[acyl-carrier protein] <=> Adenosine 3',5'-bisphosphate + Acyl-carrier protein (R01625, EC 2.7.8.7, 2.7.8.-). Catalysed by enterobactin synthetase component D / holo-[acyl-carrier protein] synthase: H045_14670; 4'-phosphopantetheinyl transferase: H045_14495.
  Acyl-carrier protein <=> Pantetheine 4'-phosphate. Acyl-carrier protein + H2O <=> Pantetheine 4'-phosphate + Apo-[acyl-carrier protein] (R01623, EC 3.1.4.14). Catalysed by acyl carrier protein phosphodiesterase: H045_03700.
  Pantetheine 4'-phosphate <=> Dephospho-CoA. Dephospho-CoA + H2O <=> Pantetheine 4'-phosphate + AMP (R03036, EC 3.6.1.9). Catalysed by nucleoside triphosphate diphosphatase: mazG (H045_13435).
  Acetoacetyl-CoA <=> Acetoacetate. Succinyl-CoA + Acetoacetate <=> Succinate + Acetoacetyl-CoA (R00410, EC 2.8.3.5). Catalysed by 3-oxoacid CoA-transferase subunit A: H045_06275; 3-oxoacid CoA-transferase subunit B: H045_06270.
  Acetoacetyl-CoA <=> (S)-3-Hydroxybutanoyl-CoA. (S)-3-Hydroxybutanoyl-CoA + NADP+ <=> Acetoacetyl-CoA + NADPH + H+ (R01976, EC 1.1.1.157). Catalysed by 3-hydroxybutyryl-CoA dehydrogenase: H045_04740.
  (S)-3-Hydroxybutanoyl-CoA <=> (R)-3-Hydroxybutanoyl-CoA (R03276, EC 5.1.2.3). Catalysed by 3-hydroxyacyl-CoA dehydrogenase / enoyl-CoA hydratase / 3-hydroxybutyryl-CoA epimerase / enoyl-CoA isomerase: fadB.
  (R)-3-Hydroxybutanoyl-CoA <=> Poly-beta-hydroxybutyrate. n (R)-3-Hydroxybutanoyl-CoA <=> Poly-beta-hydroxybutyrate + n CoA (R04254, EC 2.3.1.304). Catalysed by poly[(R)-3-hydroxyalkanoate] polymerase subunit PhaC: H045_22860.
  Crotonoyl-CoA <=> Butanoyl-CoA. Butanoyl-CoA + NAD+ <=> Crotonoyl-CoA + NADH + H+ (R01171, EC 1.3.1.44). Catalysed by enoyl-[acyl-carrier protein] reductase / trans-2-enoyl-CoA reductase (NAD+): H045_04515.
  3-Oxopropanoate <=> beta-Alanine. L-Alanine + 3-Oxopropanoate <=> Pyruvate + beta-Alanine (R00907, EC 2.6.1.18). Catalysed by beta-alanine--pyruvate transaminase: H045_24065.
  3-Oxopropanoate <=> beta-Alanine. beta-Alanine + 2-Oxoglutarate <=> 3-Oxopropanoate + L-Glutamate (R00908, EC 2.6.1.19). Catalysed by 4-aminobutyrate aminotransferase: H045_07705; 4-aminobutyrate aminotransferase / (S)-3-amino-2-methylpropionate transaminase / 5-aminovalerate transaminase: H045_02535, H045_13800.
  Propanoyl-CoA <=> Propanoyl phosphate. Propanoyl-CoA + Orthophosphate <=> Propanoyl phosphate + CoA (R00921, EC 2.3.1.8). Catalysed by phosphate acetyltransferase: H045_00640.
  Propanoyl-CoA <=> 2-Methylacetoacetyl-CoA. Propanoyl-CoA + Acetyl-CoA <=> CoA + 2-Methylacetoacetyl-CoA (R00927, EC 2.3.1.16). Catalysed by acetyl-CoA acyltransferase: fadA, H045_12580.
  Propanoyl-CoA <=> Enzyme N6-(S-propyldihydrolipoyl)lysine. Propanoyl-CoA + Enzyme N6-(dihydrolipoyl)lysine <=> CoA + Enzyme N6-(S-propyldihydrolipoyl)lysine (R10998, EC 2.3.1.168). Catalysed by 2-oxoisovalerate dehydrogenase E2 component (dihydrolipoyl transacylase): H045_11885.
  Fumarate <=> L-Aspartate. L-Aspartate <=> Fumarate + Ammonia (R00490, EC 4.3.1.1). Catalysed by aspartate ammonia-lyase: aspA (H045_20645).
  L-Glutamate <=> L-Glutamine. L-Glutamine + H2O <=> L-Glutamate + Ammonia (R00256, EC 3.5.1.2, 3.5.1.38, 6.3.5.5). Catalysed by glutaminase: H045_10675; carbamoyl-phosphate synthase large subunit: carB; carbamoyl-phosphate synthase small subunit: H045_16885; glutamin-(asparagin-)ase: H045_12070.
  2-Oxoglutaramate <=> 2-Oxoglutarate. 2-Oxoglutaramate + H2O <=> 2-Oxoglutarate + Ammonia (R00269, EC 3.5.1.3). Catalysed by omega-amidase: H045_16125.
  L-Glutamate <=> D-Glutamate (R00260, EC 5.1.1.3). Catalysed by glutamate racemase: H045_00530.
  2-Oxoglutarate <=> L-Glutamate. 2 L-Glutamate + NADP+ <=> L-Glutamine + 2-Oxoglutarate + NADPH + H+ (R00114, EC 1.4.1.13). Catalysed by glutamate synthase (NADPH) large chain: gltB; glutamate synthase (NADPH) small chain: gltD.
  L-Glutamate <=> (S)-1-Pyrroline-5-carboxylate. (S)-1-Pyrroline-5-carboxylate + NAD+ + 2 H2O <=> L-Glutamate + NADH + H+ (R00707, EC 1.2.1.88). Catalysed by RHH-type transcriptional regulator, proline utilization regulon repressor / proline dehydrogenase / delta 1-pyrroline-5-carboxylate dehydrogenase: putA.
  2-Oxoglutarate <=> L-Glutamate. L-Glutamate + NAD+ + H2O <=> 2-Oxoglutarate + Ammonia + NADH + H+ (R00243, EC 1.4.1.2). Catalysed by glutamate dehydrogenase: H045_09595.
  Glyoxylate <=> 2-Hydroxy-3-oxopropanoate. 2 Glyoxylate <=> 2-Hydroxy-3-oxopropanoate + CO2 (R00013, EC 4.1.1.47). Catalysed by tartronate-semialdehyde synthase: H045_05235.
  Glyoxylate <=> Glycolate. Glycolate + NADP+ <=> Glyoxylate + NADPH + H+ (R00465, EC 1.1.1.79). Catalysed by glyoxylate/hydroxypyruvate/2-ketogluconate reductase: H045_01570; glyoxylate/hydroxypyruvate reductase: H045_13805.
  (4R)-4-Hydroxy-2-oxoglutarate <=> L-erythro-4-Hydroxyglutamate. L-erythro-4-Hydroxyglutamate + 2-Oxoglutarate <=> (4R)-4-Hydroxy-2-oxoglutarate + L-Glutamate (R05052, EC 2.6.1.1). Catalysed by aspartate aminotransferase: H045_13230.
  L-erythro-4-Hydroxyglutamate <=> L-1-Pyrroline-3-hydroxy-5-carboxylate. L-1-Pyrroline-3-hydroxy-5-carboxylate + NAD+ + 2 H2O <=> L-erythro-4-Hydroxyglutamate + NADH + H+ (R04444, EC 1.2.1.88). Catalysed by RHH-type transcriptional regulator, proline utilization regulon repressor / proline dehydrogenase / delta 1-pyrroline-5-carboxylate dehydrogenase: putA.
  L-erythro-4-Hydroxyglutamate <=> L-1-Pyrroline-3-hydroxy-5-carboxylate. L-1-Pyrroline-3-hydroxy-5-carboxylate + NADP+ + 2 H2O <=> L-erythro-4-Hydroxyglutamate + NADPH + H+ (R04445, EC 1.2.1.88). Catalysed by RHH-type transcriptional regulator, proline utilization regulon repressor / proline dehydrogenase / delta 1-pyrroline-5-carboxylate dehydrogenase: putA.
  L-erythro-4-Hydroxyglutamate <=> L-4-Hydroxyglutamate semialdehyde. L-erythro-4-Hydroxyglutamate + NADH + H+ <=> L-4-Hydroxyglutamate semialdehyde + NAD+ + H2O (R05051, EC 1.2.1.88). Catalysed by RHH-type transcriptional regulator, proline utilization regulon repressor / proline dehydrogenase / delta 1-pyrroline-5-carboxylate dehydrogenase: putA.
  Pyridoxine <=> Pyridoxine phosphate. ATP + Pyridoxine <=> ADP + Pyridoxine phosphate (R01909, EC 2.7.1.35). Catalysed by pyridoxine kinase: H045_20770.
  Hydroxypyruvate <=> 2-Hydroxy-3-oxopropanoate (R01394, EC 5.3.1.22). Catalysed by hydroxypyruvate isomerase: H045_05230.
  Glycine <=> L-Threonine. L-Threonine <=> Glycine + Acetaldehyde (R00751, EC 4.1.2.48). Catalysed by threonine aldolase: H045_14790, H045_18625.
  alpha-Aminopropiononitrile <=> Alanine. alpha-Aminopropiononitrile + 2 H2O <=> Alanine + Ammonia (R03542, EC 3.5.5.1). Catalysed by nitrilase: H045_09705.
  gamma-Amino-gamma-cyanobutanoate <=> Glutamate. gamma-Amino-gamma-cyanobutanoate + 2 H2O <=> Glutamate + Ammonia (R01887, EC 3.5.5.1). Catalysed by nitrilase: H045_09705.
  Oxaloacetate <=> Pyruvate. Oxaloacetate <=> Pyruvate + CO2 (R00217, EC 4.1.1.112). Catalysed by oxaloacetate decarboxylase: H045_06690.
  Pyruvate <=> (S)-Lactate. (S)-Lactate + 2 Ferricytochrome c <=> Pyruvate + 2 Ferrocytochrome c + 2 H+ (R00196, EC 1.1.2.3). Catalysed by L-lactate dehydrogenase (cytochrome): lldD (H045_12505).
  Acetate <=> Acetyl adenylate. ATP + Acetate <=> Diphosphate + Acetyl adenylate (R00316, EC 6.2.1.1). Catalysed by acetyl-CoA synthetase: H045_08635, H045_14870.
  Acetyl adenylate <=> Acetyl-CoA. Acetyl adenylate + CoA <=> AMP + Acetyl-CoA (R00236, EC 6.2.1.1). Catalysed by acetyl-CoA synthetase: H045_08635, H045_14870.
  Acetaldehyde <=> Acetate. Acetaldehyde + NAD+ + H2O <=> Acetate + NADH + H+ (R00710, EC 1.2.1.3). Catalysed by aldehyde dehydrogenase (NAD+): H045_07915, H045_13860.
  Acetaldehyde <=> Acetate. Acetaldehyde + NADP+ + H2O <=> Acetate + NADPH + H+ (R00711, EC 1.2.1.-). Catalysed by aldehyde dehydrogenase: H045_17605.
  Acetaldehyde <=> Phosphonoacetaldehyde. Phosphonoacetaldehyde + H2O <=> Acetaldehyde + Orthophosphate (R00747, EC 3.11.1.1). Catalysed by phosphonoacetaldehyde hydrolase: H045_11690.
  D-Ribose 1,5-bisphosphate <=> 5-Phospho-alpha-D-ribose 1-diphosphate. D-Ribose 1,5-bisphosphate + ATP <=> 5-Phospho-alpha-D-ribose 1-diphosphate + ADP (R06836, EC 2.7.4.23). Catalysed by ribose 1,5-bisphosphokinase: H045_05190.
  Pyruvate <=> Acetyl-CoA. Pyruvate + CoA + NAD+ <=> Acetyl-CoA + CO2 + NADH + H+ (R00209, EC 1.2.1.104). Catalysed by pyruvate dehydrogenase E1 component: aceE (H045_23165); dihydrolipoyl dehydrogenase: H045_05325, H045_11890; pyruvate dehydrogenase E2 component (dihydrolipoyllysine-residue acetyltransferase): H045_23160.
  Pyruvate <=> (R)-Lactate. (R)-Lactate + Acceptor <=> Pyruvate + Reduced acceptor (R00297, EC 1.1.99.6). Catalysed by D-lactate dehydrogenase: H045_16940.
  Pyruvate <=> L-Cysteine. L-Cysteine + H2O <=> Hydrogen sulfide + Pyruvate + Ammonia (R00782, EC 4.4.1.1, 4.4.1.13, 4.4.1.28). Catalysed by cystathionine gamma-lyase: H045_09420; cysteine-S-conjugate beta-lyase: H045_07480; L-cysteine desulfidase: H045_03465.
  L-Cystine <=> Thiocysteine. L-Cystine + H2O <=> Pyruvate + Ammonia + Thiocysteine (R02408, EC 4.4.1.1, 4.4.1.13). Catalysed by cystathionine gamma-lyase: H045_09420; cysteine-S-conjugate beta-lyase: H045_07480.
  L-Cysteate <=> 3-Sulfopyruvate. L-Cysteate + 2-Oxoglutarate <=> 3-Sulfopyruvate + L-Glutamate (R02433, EC 2.6.1.1). Catalysed by aspartate aminotransferase: H045_13230.
  D-Alanine <=> D-Alanyl-D-alanine. ATP + 2 D-Alanine <=> ADP + Orthophosphate + D-Alanyl-D-alanine (R01150, EC 6.3.2.4). Catalysed by D-alanine-D-alanine ligase: ddl (H045_00135), ddl (H045_01475).
  Pyruvate <=> Mercaptopyruvate. Mercaptopyruvate + Thioredoxin <=> Hydrogen sulfide + Pyruvate + Thioredoxin disulfide (R03105, EC 2.8.1.2). Catalysed by thiosulfate/3-mercaptopyruvate sulfurtransferase: H045_19350, H045_23380.
  D-Cysteine <=> Pyruvate. D-Cysteine + H2O <=> Hydrogen sulfide + Ammonia + Pyruvate (R01874, EC 4.4.1.15). Catalysed by D-cysteine desulfhydrase: H045_22150.
  Pyruvate <=> Acetate. Pyruvate + Ubiquinone + H2O <=> Acetate + Ubiquinol + CO2 (R03145, EC 1.2.5.1). Catalysed by pyruvate dehydrogenase (quinone): H045_06940.
